Cardiolipin Biosynthesis CL(16:0/22:6(4Z,7Z,10Z,13Z,16Z,19Z)/22:5(7Z,10Z,13Z,16Z,19Z)/22:5(7Z,10Z,13Z,16Z,19Z)) (SMP0092948, PW093969)

Organism: Rattus norvegicus
Category: Metabolite Pathway / Metabolic

Reactions and transport:
1. NADH + Dihydroxyacetone phosphate + Hydrogen Ion => NAD + Glycerol 3-phosphate; catalysed by Glycerol-3-phosphate dehydrogenase [NAD(+)], cytoplasmic (Gpd1l)
2. Palmityl-CoA + Glycerol 3-phosphate => Coenzyme A + LPA(16:0/0:0); catalysed by Glycerol-3-phosphate acyltransferase 2, mitochondrial (Gpat2)
3. Docosahexaenoyl-CoA + LPA(16:0/0:0) => Coenzyme A + PA(16:0/22:6(4Z,7Z,10Z,13Z,16Z,19Z)); catalysed by 1-acylglycerol-3-phosphate O-acyltransferase 1
4. Transport: PA(16:0/22:6(4Z,7Z,10Z,13Z,16Z,19Z)) [Mitochondrial Outer Membrane] => PA(16:0/22:6(4Z,7Z,10Z,13Z,16Z,19Z)) [Mitochondrial Inner Membrane]
5. Cytidine triphosphate + PA(16:0/22:6(4Z,7Z,10Z,13Z,16Z,19Z)) => CDP-DG(16:0/22:6(4Z,7Z,10Z,13Z,16Z,19Z)) + Pyrophosphate; catalysed by Phosphatidate cytidylyltransferase (Cds2); EC 2.7.7.41
6. CDP-DG(16:0/22:6(4Z,7Z,10Z,13Z,16Z,19Z)) + Glycerol 3-phosphate => Cytidine monophosphate + PGP(16:0/22:6(4Z,7Z,10Z,13Z,16Z,19Z)); catalysed by CDP-diacylglycerol--glycerol-3-phosphate 3-phosphatidyltransferase (Pgs1); EC 2.7.8.5
7. Water + PGP(16:0/22:6(4Z,7Z,10Z,13Z,16Z,19Z)) => PG(16:0/22:6(4Z,7Z,10Z,13Z,16Z,19Z)) + Phosphate; catalysed by Phosphatidylglycerophosphatase and protein-tyrosine phosphatase 1 (Ptpmt1)
8. CDP-DG(22:5(7Z,10Z,13Z,16Z,19Z)/22:5(7Z,10Z,13Z,16Z,19Z)) + PG(16:0/22:6(4Z,7Z,10Z,13Z,16Z,19Z)) => Cytidine monophosphate + CL(16:0/22:6(4Z,7Z,10Z,13Z,16Z,19Z)/22:5(7Z,10Z,13Z,16Z,19Z)/22:5(7Z,10Z,13Z,16Z,19Z)); catalysed by Cardiolipin synthase (CMP-forming) (Crls1)

Linked pathways:
Glycolysis via Dihydroxyacetone phosphate

Proteins:
Phosphatidate cytidylyltransferase (Cds2, G3V8W2); Phosphatidylglycerophosphatase and protein-tyrosine phosphatase 1 (Ptpmt1, G3V7B6); CDP-diacylglycerol--glycerol-3-phosphate 3-phosphatidyltransferase (Pgs1, D4A5W8); Cardiolipin synthase (CMP-forming) (Crls1, Q5U2V5); Glycerol-3-phosphate dehydrogenase [NAD(+)] (Gpd1l, D3ZAP9); Glycerol-3-phosphate acyltransferase 2, mitochondrial (Gpat2, D3ZI76); 1-acylglycerol-3-phosphate O-acyltransferase 1

Metabolites:
CDP-DG(16:0/22:6(4Z,7Z,10Z,13Z,16Z,19Z)); CDP-DG(22:5(7Z,10Z,13Z,16Z,19Z)/22:5(7Z,10Z,13Z,16Z,19Z)); CL(16:0/22:6(4Z,7Z,10Z,13Z,16Z,19Z)/22:5(7Z,10Z,13Z,16Z,19Z)/22:5(7Z,10Z,13Z,16Z,19Z)); Coenzyme A; Cytidine monophosphate; Cytidine triphosphate; Dihydroxyacetone phosphate; Docosahexaenoyl-CoA; Glycerol 3-phosphate; Hydrogen Ion; LPA(16:0/0:0); NAD; NADH; PA(16:0/22:6(4Z,7Z,10Z,13Z,16Z,19Z)); PG(16:0/22:6(4Z,7Z,10Z,13Z,16Z,19Z)); PGP(16:0/22:6(4Z,7Z,10Z,13Z,16Z,19Z)); Palmityl-CoA; Phosphate; Pyrophosphate; Water

Summary:
Cardiolipin (CL) is an important component of the inner mitochondrial membrane where it constitutes about 20% of the total lipid composition. It is essential for the optimal function of numerous enzymes that are involved in mitochondrial energy metabolism (Wikipedia). Cardiolipin biosynthesis occurs mainly in the mitochondria, but there also exists an alternative synthesis route for CDP-diacylglycerol that takes place in the endoplasmic reticulum. This second route may supplement this pathway. All membrane-localized enzymes are coloured dark green in the image. First, dihydroxyacetone phosphate (or glycerone phosphate) from glycolysis is used by the cytosolic enzyme glycerol-3-phosphate dehydrogenase [NAD(+)] to synthesize sn-glycerol 3-phosphate. Second, the mitochondrial outer membrane enzyme glycerol-3-phosphate acyltransferase esterifies an acyl-group to the sn-1 position of sn-glycerol 3-phosphate to form 1-acyl-sn-glycerol 3-phosphate (lysophosphatidic acid or LPA). Third, the enzyme 1-acyl-sn-glycerol-3-phosphate acyltransferase converts LPA into phosphatidic acid (PA or 1,2-diacyl-sn-glycerol 3-phosphate) by esterifying an acyl-group to the sn-2 position of the glycerol backbone. PA is then transferred to the inner mitochondrial membrane to continue cardiolipin synthesis. Fourth, magnesium-dependent phosphatidate cytidylyltransferase catalyzes the conversion of PA into CDP-diacylglycerol. Fifth, CDP-diacylglycerol--glycerol-3-phosphate 3-phosphatidyltransferase synthesizes phosphatidylglycerophosphate (PGP). Sixth, phosphatidylglycerophosphatase and protein-tyrosine phosphatase dephosphorylates PGP to form phosphatidylglycerol (PG). Last, cardiolipin synthase catalyzes the synthesis of cardiolipin by transferring a phosphatidyl group from a second CDP-diacylglycerol to PG. It requires a divalent metal cation cofactor.

References:
PMID 15057822, PMID 22673903, PMID 15489334, PMID 15632090